Glycerophospholipid metabolism in Acinetobacter baumannii 6013113 (part 2 of 2)
Subsystem of AGORA2 Acinetobacter baumannii 6013113, a genome-scale metabolic model of Acinetobacter baumannii 6013113, version 2.01. It holds 181 reactions and 24 genes.

- H2O + Phosphatidylglycerophosphate (12-methyltridecanoyl, iso-C14) → Phosphatidylglycerol (12-methyltridecanoyl, iso-C14) + phosphate in the cytosol. isotetradecanoyl-Phosphatidylglycerophosphate phosphohydrolase (EC 3.1.3.27), encoded by Acinetobacter_baumannii_6013113__.RAST.CDS.3514.
- CDP-1,2-diisotetradecanoylglycerol (12-methyl-tridecanoyl, iso-C14) + L-serine → CMP + H+ + Phosphatidylserine (12-methyl-tridecanoyl, iso-C14) in the cytosol. isotetradecanoyl-CDPdiacylglycerol-serine O-phosphatidyltransferase (EC 2.7.8.8), encoded by Acinetobacter_baumannii_6013113__.RAST.CDS.1777.
- H+ + Phosphatidylserine (12-methyl-tridecanoyl, iso-C14) → CO2 + Phosphatidylethanolamine (12-methyl-tridecanoyl, iso-C14) in the cytosol. isotetradecanoyl-phosphatidylserine decarboxylase (EC 4.1.1.65), encoded by Acinetobacter_baumannii_6013113__.RAST.CDS.3502.
- Glycerol 3-phosphate + H+ + fa3coa,Iso-C15:0 CoA Isopentadecanoyl-CoA → 1-isopentadecanoyl-sn-glycerol 3-phosphate (13-methyl-tetradecanoyl, iso-C15) + CoA in the cytosol. isopentadecanoyl-glycerol-3-phosphate O-acyltransferase (EC 2.3.1.15), encoded by Acinetobacter_baumannii_6013113__.RAST.CDS.1851.
- 1-isopentadecanoyl-sn-glycerol 3-phosphate (13-methyl-tetradecanoyl, iso-C15) + fa3coa,Iso-C15:0 CoA Isopentadecanoyl-CoA → CoA + H+ + 1,2-diisopentadecanoyl-sn-glycerol 3-phosphate (13-methyl-tetradecanoyl, iso-C15) in the cytosol. isopentadecanoyl-1-acylglycerol-3-phosphate O-acyltransferase (EC 2.3.1.51), encoded by Acinetobacter_baumannii_6013113__.RAST.CDS.1409 or Acinetobacter_baumannii_6013113__.RAST.CDS.2980.
- CTP + H+ + 1,2-diisopentadecanoyl-sn-glycerol 3-phosphate (13-methyl-tetradecanoyl, iso-C15) → CDP-1,2-diisopentadecanoylglycerol (13-methyl-tetradecanoyl, iso-C15) + Diphosphate in the cytosol. isopentadecanoyl-phosphatidate cytidylyltransferase (EC 2.7.7.41), encoded by Acinetobacter_baumannii_6013113__.RAST.CDS.3391.
- CDP-1,2-diisopentadecanoylglycerol (13-methyl-tetradecanoyl, iso-C15) + Glycerol 3-phosphate → CMP + H+ + Phosphatidylglycerophosphate (13-methyltetradecanoyl, iso-C15) in the cytosol. isopentadecanoyl-CDPdiacylglycerolsn-glycerol-3-phosphate 3-phosphatidyltransferase (EC 2.7.8.5), encoded by Acinetobacter_baumannii_6013113__.RAST.CDS.1320.
- H2O + Phosphatidylglycerophosphate (13-methyltetradecanoyl, iso-C15) → Phosphatidylglycerol (13-methyltetradecanoyl, iso-C15) + phosphate in the cytosol. isopentadecanoyl-Phosphatidylglycerophosphate phosphohydrolase (EC 3.1.3.27), encoded by Acinetobacter_baumannii_6013113__.RAST.CDS.3514.
- CDP-1,2-diisopentadecanoylglycerol (13-methyl-tetradecanoyl, iso-C15) + L-serine → CMP + H+ + Phosphatidylserine (13-methyl-tetradecanoyl, iso-C15) in the cytosol. isopentadecanoyl-CDPdiacylglycerol-serine O-phosphatidyltransferase (EC 2.7.8.8), encoded by Acinetobacter_baumannii_6013113__.RAST.CDS.1777.
- H+ + Phosphatidylserine (13-methyl-tetradecanoyl, iso-C15) → CO2 + Phosphatidylethanolamine (13-methyl-tetradecanoyl, iso-C15) in the cytosol. isopentadecanoyl-phosphatidylserine decarboxylase (EC 4.1.1.65), encoded by Acinetobacter_baumannii_6013113__.RAST.CDS.3502.
- Glycerol 3-phosphate + H+ + fa6coa,Iso-C16:0 CoA Isohexadecanoyl-CoA → 1-isohexadecanoyl-sn-glycerol 3-phosphate (14-methyl-pentadecanoyl, iso-C16) + CoA in the cytosol. isohexadecanoyl-glycerol-3-phosphate O-acyltransferase (EC 2.3.1.15), encoded by Acinetobacter_baumannii_6013113__.RAST.CDS.1851.
- 1-isohexadecanoyl-sn-glycerol 3-phosphate (14-methyl-pentadecanoyl, iso-C16) + fa6coa,Iso-C16:0 CoA Isohexadecanoyl-CoA → CoA + H+ + 1,2-diisohexadecanoyl-sn-glycerol 3-phosphate (14-methyl-pentadecanoyl, iso-C16) in the cytosol. isohexadecanoyl-1-acylglycerol-3-phosphate O-acyltransferase (EC 2.3.1.51), encoded by Acinetobacter_baumannii_6013113__.RAST.CDS.1409 or Acinetobacter_baumannii_6013113__.RAST.CDS.2980.
- CTP + H+ + 1,2-diisohexadecanoyl-sn-glycerol 3-phosphate (14-methyl-pentadecanoyl, iso-C16) → CDP-1,2-diisohexadecanoylglycerol (14-methyl-pentadecanoyl, iso-C16) + Diphosphate in the cytosol. isohexadecanoyl-phosphatidate cytidylyltransferase (EC 2.7.7.41), encoded by Acinetobacter_baumannii_6013113__.RAST.CDS.3391.
- CDP-1,2-diisohexadecanoylglycerol (14-methyl-pentadecanoyl, iso-C16) + Glycerol 3-phosphate → CMP + H+ + Phosphatidylglycerophosphate (14-methylpentadecanoyl, iso-C16) in the cytosol. isohexadecanoyl-CDPdiacylglycerolsn-glycerol-3-phosphate 3-phosphatidyltransferase (EC 2.7.8.5), encoded by Acinetobacter_baumannii_6013113__.RAST.CDS.1320.
- H2O + Phosphatidylglycerophosphate (14-methylpentadecanoyl, iso-C16) → Phosphatidylglycerol (14-methylpentadecanoyl, iso-C16) + phosphate in the cytosol. isohexadecanoyl-Phosphatidylglycerophosphate phosphohydrolase (EC 3.1.3.27), encoded by Acinetobacter_baumannii_6013113__.RAST.CDS.3514.
- CDP-1,2-diisohexadecanoylglycerol (14-methyl-pentadecanoyl, iso-C16) + L-serine → CMP + H+ + Phosphatidylserine (14-methyl-pentadecanoyl, iso-C16) in the cytosol. isohexadecanoyl-CDPdiacylglycerol-serine O-phosphatidyltransferase (EC 2.7.8.8), encoded by Acinetobacter_baumannii_6013113__.RAST.CDS.1777.
- H+ + Phosphatidylserine (14-methyl-pentadecanoyl, iso-C16) → CO2 + Phosphatidylethanolamine (14-methyl-pentadecanoyl, iso-C16) in the cytosol. isohexadecanoyl-phosphatidylserine decarboxylase (EC 4.1.1.65), encoded by Acinetobacter_baumannii_6013113__.RAST.CDS.3502.
- Glycerol 3-phosphate + fa11coa, Iso-C17:0 CoA Isoheptadecanoyl-CoA → 1-isoheptadecanoyl-sn-glycerol 3-phosphate (15-methyl-hexadecanoyl, iso-C17) + CoA in the cytosol. isoheptadecanoyl-glycerol-3-phosphate O-acyltransferase (EC 2.3.1.15), encoded by Acinetobacter_baumannii_6013113__.RAST.CDS.1851.
- 1-isoheptadecanoyl-sn-glycerol 3-phosphate (15-methyl-hexadecanoyl, iso-C17) + fa11coa, Iso-C17:0 CoA Isoheptadecanoyl-CoA → CoA + 1,2-diisoheptadecanoyl-sn-glycerol 3-phosphate (15-methyl-hexadecanoyl, iso-C17) in the cytosol. isoheptadecanoyl-1-acylglycerol-3-phosphate O-acyltransferase (EC 2.3.1.51), encoded by Acinetobacter_baumannii_6013113__.RAST.CDS.2980 or Acinetobacter_baumannii_6013113__.RAST.CDS.1409.
- CTP + H+ + 1,2-diisoheptadecanoyl-sn-glycerol 3-phosphate (15-methyl-hexadecanoyl, iso-C17) → CDP-1,2-diisoheptadecanoylglycerol (15-methyl-hexadecanoyl, iso-C17) + Diphosphate in the cytosol. isoheptadecanoyl-phosphatidate cytidylyltransferase (EC 2.7.7.41), encoded by Acinetobacter_baumannii_6013113__.RAST.CDS.3391.
- CDP-1,2-diisoheptadecanoylglycerol (15-methyl-hexadecanoyl, iso-C17) + Glycerol 3-phosphate → CMP + H+ + Phosphatidylglycerophosphate (15-methyl-hexadecanoyl, iso-C17) in the cytosol. isoheptadecanoyl-CDPdiacylglycerolsn-glycerol-3-phosphate 3-phosphatidyltransferase (EC 2.7.8.5), encoded by Acinetobacter_baumannii_6013113__.RAST.CDS.1320.
- H2O + Phosphatidylglycerophosphate (15-methyl-hexadecanoyl, iso-C17) → Phosphatidylglycerol (15-methyl-hexadecanoyl, iso-C17) + phosphate in the cytosol. isoheptadecanoyl-Phosphatidylglycerophosphate phosphohydrolase (EC 3.1.3.27), encoded by Acinetobacter_baumannii_6013113__.RAST.CDS.3514.
- CDP-1,2-diisoheptadecanoylglycerol (15-methyl-hexadecanoyl, iso-C17) + L-serine → CMP + H+ + Phosphatidylserine (15-methyl-hexadecanoyl, iso-C17) in the cytosol. isoheptadecanoyl-CDPdiacylglycerol-serine O-phosphatidyltransferase (EC 2.7.8.8), encoded by Acinetobacter_baumannii_6013113__.RAST.CDS.1777.
- H+ + Phosphatidylserine (15-methyl-hexadecanoyl, iso-C17) → CO2 + Phosphatidylethanolamine (15-methyl-hexadecanoyl, iso-C17) in the cytosol. isoheptadecanoyl-phosphatidylserine decarboxylase (EC 4.1.1.65), encoded by Acinetobacter_baumannii_6013113__.RAST.CDS.3502.
- Glycerol 3-phosphate + NAD+ ⇌ Dihydroxyacetone phosphate + H+ + NADH in the cytosol. Glycerol-3-Phosphate Dehydrogenase (NAD) (EC 1.1.1.94), encoded by Acinetobacter_baumannii_6013113__.RAST.CDS.3868.
- Dihydroxyacetone phosphate + H2O → glycerone + phosphate in the cytosol. Alkaline Phosphatase (EC 3.1.3.1), encoded by Acinetobacter_baumannii_6013113__.RAST.CDS.401.
- Glycerol 3-phosphate + NADP+ → Dihydroxyacetone phosphate + H+ + NADPH in the cytosol. glycerol-3-phosphate dehydrogenase (NADP) (EC 1.1.1.94), encoded by Acinetobacter_baumannii_6013113__.RAST.CDS.3868.
- Glycerol 3-phosphate + Ubiquinone-8 → Dihydroxyacetone phosphate + Ubiquinol-8 in the cytosol. glycerol-3-phosphate dehydrogenase (ubiquinone-8) (EC 1.1.99.5), encoded by Acinetobacter_baumannii_6013113__.RAST.CDS.1656.
- Glycerol 3-phosphate + Menaquinone 8 → Dihydroxyacetone phosphate + Menaquinol 8 in the cytosol. glycerol-3-phosphate dehydrogenase (menaquinone-8) (EC 1.1.99.5), encoded by Acinetobacter_baumannii_6013113__.RAST.CDS.1656.
- 2-Demethylmenaquinone 8 + Glycerol 3-phosphate → 2-Demethylmenaquinol 8 + Dihydroxyacetone phosphate in the cytosol. glycerol-3-phosphate dehydrogenase (demethylmenaquinone-8) (EC 1.1.99.5), encoded by Acinetobacter_baumannii_6013113__.RAST.CDS.1656.
- FAD + Glycerol 3-phosphate → Dihydroxyacetone phosphate + FADH2 in the cytosol. glycerol 3 phosphate dehydrogenase FAD irreversible, encoded by Acinetobacter_baumannii_6013113__.RAST.CDS.1656.
- CDP-1,2-ditetradecanoylglycerol + L-serine → CMP + H+ + phosphatidylserine (ditetradecanoyl, n-C14:0) in the cytosol. Phosphatidylserine syntase (n-C14:0) (EC 2.7.8.8), encoded by Acinetobacter_baumannii_6013113__.RAST.CDS.1777.
- H+ + phosphatidylserine (ditetradecanoyl, n-C14:0) → CO2 + phosphatidylethanolamine (ditetradecanoyl, n-C14:0) in the cytosol. Phosphatidylserine decarboxylase (n-C14:0) (EC 4.1.1.65), encoded by Acinetobacter_baumannii_6013113__.RAST.CDS.3502.
- 1,2-Diacyl-sn-glycerol (didodecanoyl, n-C12:0) + ATP → ADP + H+ + 1,2-didodecanoyl-sn-glycerol 3-phosphate in the cytosol. diacylglycerol kinase (n-C12:0) (EC 2.7.1.107), encoded by Acinetobacter_baumannii_6013113__.RAST.CDS.996.
- 1,2-Diacyl-sn-glycerol (ditetradecanoyl, n-C14:0) + ATP → ADP + H+ + 1,2-ditetradecanoyl-sn-glycerol 3-phosphate in the cytosol. diacylglycerol kinase (n-C14:0) (EC 2.7.1.107), encoded by Acinetobacter_baumannii_6013113__.RAST.CDS.996.
- 1,2-Diacyl-sn-glycerol (ditetradec-7-enoyl, n-C14:1) + ATP → ADP + H+ + 1,2-ditetradec-7-enoyl-sn-glycerol 3-phosphate in the cytosol. diacylglycerol kinase (n-C14:1) (EC 2.7.1.107), encoded by Acinetobacter_baumannii_6013113__.RAST.CDS.996.
- 1,2-Diacyl-sn-glycerol (dihexadecanoyl, n-C16:0) + ATP → ADP + H+ + 1,2-dihexadecanoyl-sn-glycerol 3-phosphate in the cytosol. diacylglycerol kinase (n-C16:0) (EC 2.7.1.107), encoded by Acinetobacter_baumannii_6013113__.RAST.CDS.996.
- 1,2-Diacyl-sn-glycerol (dihexadec-9-enoyl, n-C16:1) + ATP → ADP + H+ + 1,2-dihexadec-9-enoyl-sn-glycerol 3-phosphate in the cytosol. diacylglycerol kinase (n-C16:1) (EC 2.7.1.107), encoded by Acinetobacter_baumannii_6013113__.RAST.CDS.996.
- 1,2-Diacyl-sn-glycerol (dioctadecanoyl, n-C18:0) + ATP → ADP + H+ + 1,2-dioctadecanoyl-sn-glycerol 3-phosphate in the cytosol. diacylglycerol kinase (n-C18:0) (EC 2.7.1.107), encoded by Acinetobacter_baumannii_6013113__.RAST.CDS.996.
- 1,2-Diacyl-sn-glycerol (dioctadec-11-enoyl, n-C18:1) + ATP → ADP + H+ + 1,2-dioctadec-11-enoyl-sn-glycerol 3-phosphate in the cytosol. diacylglycerol kinase (n-C18:1) (EC 2.7.1.107), encoded by Acinetobacter_baumannii_6013113__.RAST.CDS.996.
- sn-Glycero-3-phosphocholine + H2O → Choline + Glycerol 3-phosphate + H+ in the cytosol. Glycerophosphodiester Phosphodiesterase (Glycerophosphocholine) (EC 3.1.4.2, 3.1.4.46), encoded by Acinetobacter_baumannii_6013113__.RAST.CDS.63 or Acinetobacter_baumannii_6013113__.RAST.CDS.2771 or Acinetobacter_baumannii_6013113__.RAST.CDS.994.
- 1,2-Dianteisoheptadecanoyl-sn-glycerol + ATP → ADP + H+ + 1,2-dianteisoheptadecanoyl-sn-glycerol 3-phosphate (14-methyl-hexadecanoyl, anteiso-C17) in the cytosol. anteisoheptadecanoyl-Diacylglycerol kinase (EC 2.7.1.107), encoded by Acinetobacter_baumannii_6013113__.RAST.CDS.996.
- 1,2-Dianteisopentadecanoyl-sn-glycerol + ATP → ADP + H+ + 1,2-dianteisopentadecanoyl-sn-glycerol 3-phosphate (12-methyl-tetradecanoyl, anteiso-C15) in the cytosol. anteisopentadecanoyl-Diacylglycerol kinase (EC 2.7.1.107), encoded by Acinetobacter_baumannii_6013113__.RAST.CDS.996.
- 1,2-Diisoheptadecanoyl-sn-glycerol + ATP → ADP + H+ + 1,2-diisoheptadecanoyl-sn-glycerol 3-phosphate (15-methyl-hexadecanoyl, iso-C17) in the cytosol. isoheptadecanoyl-Diacylglycerol kinase (EC 2.7.1.107), encoded by Acinetobacter_baumannii_6013113__.RAST.CDS.996.
- 1,2-Diisohexadecanoyl-sn-glycerol + ATP → ADP + H+ + 1,2-diisohexadecanoyl-sn-glycerol 3-phosphate (14-methyl-pentadecanoyl, iso-C16) in the cytosol. isohexadecanoyl-Diacylglycerol kinase (EC 2.7.1.107), encoded by Acinetobacter_baumannii_6013113__.RAST.CDS.996.
- 1,2-Diisopentadecanoyl-sn-glycerol + ATP → ADP + H+ + 1,2-diisopentadecanoyl-sn-glycerol 3-phosphate (13-methyl-tetradecanoyl, iso-C15) in the cytosol. isopentadecanoyl-Diacylglycerol kinase (EC 2.7.1.107), encoded by Acinetobacter_baumannii_6013113__.RAST.CDS.996.
- 1,2-Diisotetradecanoyl-sn-glycerol + ATP → ADP + H+ + 1,2-diisotetradecanoyl-sn-glycerol 3-phosphate (12-methyl-tridecanoyl, iso-C14) in the cytosol. isotetradecanoyl-Diacylglycerol kinase (EC 2.7.1.107), encoded by Acinetobacter_baumannii_6013113__.RAST.CDS.996.
- 1-Acyl-sn-glycero-3-phosphoethanolamine (n-C12:0) + H2O → laurate + sn-Glycero-3-phosphoethanolamine + H+ in the cytosol. Lysophospholipase L1 (2-acylglycerophosphoethanolamine, n-C12:0) (EC 3.1.1.5), encoded by Acinetobacter_baumannii_6013113__.RAST.CDS.3819 or Acinetobacter_baumannii_6013113__.RAST.CDS.3441 or Acinetobacter_baumannii_6013113__.RAST.CDS.2133 or Acinetobacter_baumannii_6013113__.RAST.CDS.3780.
- sn-Glycero-3-phosphoethanolamine + H2O → Ethanolamine + Glycerol 3-phosphate + H+ in the cytosol. Glycerophosphodiester phosphodiesterase (Glycerophosphoethanolamine) (EC 3.1.4.46), encoded by Acinetobacter_baumannii_6013113__.RAST.CDS.2771 or Acinetobacter_baumannii_6013113__.RAST.CDS.994 or Acinetobacter_baumannii_6013113__.RAST.CDS.63.
- 1-Acyl-sn-glycero-3-phosphoethanolamine (n-C14:0) + H2O → sn-Glycero-3-phosphoethanolamine + H+ + tetradecanoate (n-C14:0) in the cytosol. Lysophospholipase L1 (2-acylglycerophosphoethanolamine, n-C14:0) (EC 3.1.1.5), encoded by Acinetobacter_baumannii_6013113__.RAST.CDS.3780 or Acinetobacter_baumannii_6013113__.RAST.CDS.3819 or Acinetobacter_baumannii_6013113__.RAST.CDS.3441 or Acinetobacter_baumannii_6013113__.RAST.CDS.2133.
- 1-Acyl-sn-glycero-3-phosphoethanolamine (n-C14:1) + H2O → sn-Glycero-3-phosphoethanolamine + H+ + tetradecenoate (n-C14:1) in the cytosol. Lysophospholipase L1 (2-acylglycerophosphoethanolamine, n-C14:1) (EC 3.1.1.5), encoded by Acinetobacter_baumannii_6013113__.RAST.CDS.2133 or Acinetobacter_baumannii_6013113__.RAST.CDS.3441 or Acinetobacter_baumannii_6013113__.RAST.CDS.3819 or Acinetobacter_baumannii_6013113__.RAST.CDS.3780.
- 1-Acyl-sn-glycero-3-phosphoethanolamine (n-C16:0) + H2O → sn-Glycero-3-phosphoethanolamine + H+ + Hexadecanoate (n-C16:0) in the cytosol. Lysophospholipase L1 (2-acylglycerophosphoethanolamine, n-C16:0) (EC 3.1.1.5), encoded by Acinetobacter_baumannii_6013113__.RAST.CDS.3780 or Acinetobacter_baumannii_6013113__.RAST.CDS.2133 or Acinetobacter_baumannii_6013113__.RAST.CDS.3441 or Acinetobacter_baumannii_6013113__.RAST.CDS.3819.
- 1-Acyl-sn-glycero-3-phosphoethanolamine (n-C16:1) + H2O → sn-Glycero-3-phosphoethanolamine + H+ + Hexadecenoate (n-C16:1) in the cytosol. Lysophospholipase L1 (2-acylglycerophosphoethanolamine, n-C16:1) (EC 3.1.1.5), encoded by Acinetobacter_baumannii_6013113__.RAST.CDS.3819 or Acinetobacter_baumannii_6013113__.RAST.CDS.2133 or Acinetobacter_baumannii_6013113__.RAST.CDS.3441 or Acinetobacter_baumannii_6013113__.RAST.CDS.3780.
- 1-Acyl-sn-glycero-3-phosphoethanolamine (n-C18:0) + H2O → sn-Glycero-3-phosphoethanolamine + H+ + octadecanoate (n-C18:0) in the cytosol. Lysophospholipase L1 (2-acylglycerophosphoethanolamine, n-C18:0) (EC 3.1.1.5), encoded by Acinetobacter_baumannii_6013113__.RAST.CDS.3780 or Acinetobacter_baumannii_6013113__.RAST.CDS.3819 or Acinetobacter_baumannii_6013113__.RAST.CDS.2133 or Acinetobacter_baumannii_6013113__.RAST.CDS.3441.
- 1-Acyl-sn-glycero-3-phosphoethanolamine (n-C18:1) + H2O → sn-Glycero-3-phosphoethanolamine + H+ + octadecenoate (n-C18:1) in the cytosol. Lysophospholipase L1 (2-acylglycerophosphoethanolamine, n-C18:1) (EC 3.1.1.5), encoded by Acinetobacter_baumannii_6013113__.RAST.CDS.3780 or Acinetobacter_baumannii_6013113__.RAST.CDS.3819 or Acinetobacter_baumannii_6013113__.RAST.CDS.3441 or Acinetobacter_baumannii_6013113__.RAST.CDS.2133.
- 1-Acyl-sn-glycero-3-phosphoglycerol (n-C12:0) + H2O → laurate + Glycerophosphoglycerol + H+ in the cytosol. Lysophospholipase L1 (2-acylglycerophosphoglycerol, n-C12:0) (EC 3.1.1.5), encoded by Acinetobacter_baumannii_6013113__.RAST.CDS.3780 or Acinetobacter_baumannii_6013113__.RAST.CDS.3441 or Acinetobacter_baumannii_6013113__.RAST.CDS.2133 or Acinetobacter_baumannii_6013113__.RAST.CDS.3819.
- Glycerophosphoglycerol + H2O → Glycerol 3-phosphate + Glycerol + H+ in the cytosol. Glycerophosphodiester phosphodiesterase (Glycerophosphoglycerol) (EC 3.1.4.46), encoded by Acinetobacter_baumannii_6013113__.RAST.CDS.2771 or Acinetobacter_baumannii_6013113__.RAST.CDS.994 or Acinetobacter_baumannii_6013113__.RAST.CDS.63.
- 1-Acyl-sn-glycero-3-phosphoglycerol (n-C14:0) + H2O → Glycerophosphoglycerol + H+ + tetradecanoate (n-C14:0) in the cytosol. Lysophospholipase L1 (2-acylglycerophosphoglycerol, n-C14:0) (EC 3.1.1.5), encoded by Acinetobacter_baumannii_6013113__.RAST.CDS.3780 or Acinetobacter_baumannii_6013113__.RAST.CDS.3819 or Acinetobacter_baumannii_6013113__.RAST.CDS.2133 or Acinetobacter_baumannii_6013113__.RAST.CDS.3441.
- 1-Acyl-sn-glycero-3-phosphoglycerol (n-C14:1) + H2O → Glycerophosphoglycerol + H+ + tetradecenoate (n-C14:1) in the cytosol. Lysophospholipase L1 (2-acylglycerophosphoglycerol, n-C14:1) (EC 3.1.1.5), encoded by Acinetobacter_baumannii_6013113__.RAST.CDS.3780 or Acinetobacter_baumannii_6013113__.RAST.CDS.3819 or Acinetobacter_baumannii_6013113__.RAST.CDS.2133 or Acinetobacter_baumannii_6013113__.RAST.CDS.3441.
- 1-Acyl-sn-glycero-3-phosphoglycerol (n-C16:0) + H2O → Glycerophosphoglycerol + H+ + Hexadecanoate (n-C16:0) in the cytosol. Lysophospholipase L1 (2-acylglycerophosphoglycerol, n-C16:0) (EC 3.1.1.5), encoded by Acinetobacter_baumannii_6013113__.RAST.CDS.3780 or Acinetobacter_baumannii_6013113__.RAST.CDS.3441 or Acinetobacter_baumannii_6013113__.RAST.CDS.2133 or Acinetobacter_baumannii_6013113__.RAST.CDS.3819.
- 1-Acyl-sn-glycero-3-phosphoglycerol (n-C16:1) + H2O → Glycerophosphoglycerol + H+ + Hexadecenoate (n-C16:1) in the cytosol. Lysophospholipase L1 (2-acylglycerophosphoglycerol, n-C16:1) (EC 3.1.1.5), encoded by Acinetobacter_baumannii_6013113__.RAST.CDS.3780 or Acinetobacter_baumannii_6013113__.RAST.CDS.3819 or Acinetobacter_baumannii_6013113__.RAST.CDS.2133 or Acinetobacter_baumannii_6013113__.RAST.CDS.3441.
- 1-Acyl-sn-glycero-3-phosphoglycerol (n-C18:0) + H2O → Glycerophosphoglycerol + H+ + octadecanoate (n-C18:0) in the cytosol. Lysophospholipase L1 (2-acylglycerophosphoglycerol, n-C18:0) (EC 3.1.1.5), encoded by Acinetobacter_baumannii_6013113__.RAST.CDS.3780 or Acinetobacter_baumannii_6013113__.RAST.CDS.2133 or Acinetobacter_baumannii_6013113__.RAST.CDS.3441 or Acinetobacter_baumannii_6013113__.RAST.CDS.3819.
- 1-Acyl-sn-glycero-3-phosphoglycerol (n-C18:1) + H2O → Glycerophosphoglycerol + H+ + octadecenoate (n-C18:1) in the cytosol. Lysophospholipase L1 (2-acylglycerophosphoglycerol, n-C18:1) (EC 3.1.1.5), encoded by Acinetobacter_baumannii_6013113__.RAST.CDS.3441 or Acinetobacter_baumannii_6013113__.RAST.CDS.2133 or Acinetobacter_baumannii_6013113__.RAST.CDS.3819 or Acinetobacter_baumannii_6013113__.RAST.CDS.3780.
- 2-dodecanoyl-sn-glycerol 3-phosphate + H2O → laurate + Glycerol 3-phosphate + 2 H+ in the cytosol. Lysophospholipase L2 (2-acylglycerophosphotidate, n-C12:0) (EC 3.1.1.5), encoded by Acinetobacter_baumannii_6013113__.RAST.CDS.3819 or Acinetobacter_baumannii_6013113__.RAST.CDS.3441 or Acinetobacter_baumannii_6013113__.RAST.CDS.2133 or Acinetobacter_baumannii_6013113__.RAST.CDS.3780.
- 2-tetradecanoyl-sn-glycerol 3-phosphate + H2O → Glycerol 3-phosphate + 2 H+ + tetradecanoate (n-C14:0) in the cytosol. Lysophospholipase L2 (2-acylglycerophosphotidate, n-C14:0) (EC 3.1.1.5), encoded by Acinetobacter_baumannii_6013113__.RAST.CDS.3780 or Acinetobacter_baumannii_6013113__.RAST.CDS.3819 or Acinetobacter_baumannii_6013113__.RAST.CDS.3441 or Acinetobacter_baumannii_6013113__.RAST.CDS.2133.
- 2-tetradec-7-enoyl-sn-glycerol 3-phosphate + H2O → Glycerol 3-phosphate + 2 H+ + tetradecenoate (n-C14:1) in the cytosol. Lysophospholipase L2 (2-acylglycerophosphotidate, n-C14:1) (EC 3.1.1.5), encoded by Acinetobacter_baumannii_6013113__.RAST.CDS.3780 or Acinetobacter_baumannii_6013113__.RAST.CDS.3441 or Acinetobacter_baumannii_6013113__.RAST.CDS.2133 or Acinetobacter_baumannii_6013113__.RAST.CDS.3819.
- 2-hexadecanoyl-sn-glycerol 3-phosphate + H2O → Glycerol 3-phosphate + 2 H+ + Hexadecanoate (n-C16:0) in the cytosol. Lysophospholipase L2 (2-acylglycerophosphotidate, n-C16:0) (EC 3.1.1.5), encoded by Acinetobacter_baumannii_6013113__.RAST.CDS.3819 or Acinetobacter_baumannii_6013113__.RAST.CDS.2133 or Acinetobacter_baumannii_6013113__.RAST.CDS.3441 or Acinetobacter_baumannii_6013113__.RAST.CDS.3780.
- 2-hexadec-9-enoyl-sn-glycerol 3-phosphate + H2O → Glycerol 3-phosphate + 2 H+ + Hexadecenoate (n-C16:1) in the cytosol. Lysophospholipase L2 (2-acylglycerophosphotidate, n-C16:1) (EC 3.1.1.5), encoded by Acinetobacter_baumannii_6013113__.RAST.CDS.3780 or Acinetobacter_baumannii_6013113__.RAST.CDS.3819 or Acinetobacter_baumannii_6013113__.RAST.CDS.3441 or Acinetobacter_baumannii_6013113__.RAST.CDS.2133.
- 2-octadecanoyl-sn-glycerol 3-phosphate + H2O → Glycerol 3-phosphate + 2 H+ + octadecanoate (n-C18:0) in the cytosol. Lysophospholipase L2 (2-acylglycerophosphotidate, n-C18:0) (EC 3.1.1.5), encoded by Acinetobacter_baumannii_6013113__.RAST.CDS.3780 or Acinetobacter_baumannii_6013113__.RAST.CDS.3819 or Acinetobacter_baumannii_6013113__.RAST.CDS.3441 or Acinetobacter_baumannii_6013113__.RAST.CDS.2133.
- 2-octadec-11-enoyl-sn-glycerol 3-phosphate + H2O → Glycerol 3-phosphate + 2 H+ + octadecenoate (n-C18:1) in the cytosol. Lysophospholipase L2 (2-acylglycerophosphotidate, n-C18:1) (EC 3.1.1.5), encoded by Acinetobacter_baumannii_6013113__.RAST.CDS.3819 or Acinetobacter_baumannii_6013113__.RAST.CDS.2133 or Acinetobacter_baumannii_6013113__.RAST.CDS.3441 or Acinetobacter_baumannii_6013113__.RAST.CDS.3780.
- 2-Acyl-sn-glycero-3-phosphoethanolamine (n-C12:0) + H2O → laurate + sn-Glycero-3-phosphoethanolamine + H+ in the cytosol. Lysophospholipase L2 (2-acylglycerophosphoethanolamine, n-C12:0) (EC 3.1.1.5), encoded by Acinetobacter_baumannii_6013113__.RAST.CDS.3780 or Acinetobacter_baumannii_6013113__.RAST.CDS.3441 or Acinetobacter_baumannii_6013113__.RAST.CDS.2133 or Acinetobacter_baumannii_6013113__.RAST.CDS.3819.
- 2-Acyl-sn-glycero-3-phosphoethanolamine (n-C14:0) + H2O → sn-Glycero-3-phosphoethanolamine + H+ + tetradecanoate (n-C14:0) in the cytosol. Lysophospholipase L2 (2-acylglycerophosphoethanolamine, n-C14:0) (EC 3.1.1.5), encoded by Acinetobacter_baumannii_6013113__.RAST.CDS.3780 or Acinetobacter_baumannii_6013113__.RAST.CDS.3819 or Acinetobacter_baumannii_6013113__.RAST.CDS.2133 or Acinetobacter_baumannii_6013113__.RAST.CDS.3441.
- 2-Acyl-sn-glycero-3-phosphoethanolamine (n-C14:1) + H2O → sn-Glycero-3-phosphoethanolamine + H+ + tetradecenoate (n-C14:1) in the cytosol. Lysophospholipase L2 (2-acylglycerophosphoethanolamine, n-C14:1) (EC 3.1.1.5), encoded by Acinetobacter_baumannii_6013113__.RAST.CDS.3780 or Acinetobacter_baumannii_6013113__.RAST.CDS.3819 or Acinetobacter_baumannii_6013113__.RAST.CDS.3441 or Acinetobacter_baumannii_6013113__.RAST.CDS.2133.
- 2-Acyl-sn-glycero-3-phosphoethanolamine (n-C16:0) + H2O → sn-Glycero-3-phosphoethanolamine + H+ + Hexadecanoate (n-C16:0) in the cytosol. Lysophospholipase L2 (2-acylglycerophosphoethanolamine, n-C16:0) (EC 3.1.1.5), encoded by Acinetobacter_baumannii_6013113__.RAST.CDS.3819 or Acinetobacter_baumannii_6013113__.RAST.CDS.2133 or Acinetobacter_baumannii_6013113__.RAST.CDS.3441 or Acinetobacter_baumannii_6013113__.RAST.CDS.3780.
- 2-Acyl-sn-glycero-3-phosphoethanolamine (n-C16:1) + H2O → sn-Glycero-3-phosphoethanolamine + H+ + Hexadecenoate (n-C16:1) in the cytosol. Lysophospholipase L2 (2-acylglycerophosphoethanolamine, n-C16:1) (EC 3.1.1.5), encoded by Acinetobacter_baumannii_6013113__.RAST.CDS.3819 or Acinetobacter_baumannii_6013113__.RAST.CDS.2133 or Acinetobacter_baumannii_6013113__.RAST.CDS.3441 or Acinetobacter_baumannii_6013113__.RAST.CDS.3780.
- 2-Acyl-sn-glycero-3-phosphoethanolamine (n-C18:0) + H2O → sn-Glycero-3-phosphoethanolamine + H+ + octadecanoate (n-C18:0) in the cytosol. Lysophospholipase L2 (2-acylglycerophosphoethanolamine, n-C18:0) (EC 3.1.1.5), encoded by Acinetobacter_baumannii_6013113__.RAST.CDS.2133 or Acinetobacter_baumannii_6013113__.RAST.CDS.3441 or Acinetobacter_baumannii_6013113__.RAST.CDS.3819 or Acinetobacter_baumannii_6013113__.RAST.CDS.3780.
- 2-Acyl-sn-glycero-3-phosphoethanolamine (n-C18:1) + H2O → sn-Glycero-3-phosphoethanolamine + H+ + octadecenoate (n-C18:1) in the cytosol. Lysophospholipase L2 (2-acylglycerophosphoethanolamine, n-C18:1) (EC 3.1.1.5), encoded by Acinetobacter_baumannii_6013113__.RAST.CDS.3780 or Acinetobacter_baumannii_6013113__.RAST.CDS.2133 or Acinetobacter_baumannii_6013113__.RAST.CDS.3441 or Acinetobacter_baumannii_6013113__.RAST.CDS.3819.
- 2-Acyl-sn-glycero-3-phosphoglycerol (n-C12:0) + H2O → laurate + Glycerophosphoglycerol + H+ in the cytosol. Lysophospholipase L2 (2-acylglycerophosphoglycerol, n-C12:0) (EC 3.1.1.5), encoded by Acinetobacter_baumannii_6013113__.RAST.CDS.3780 or Acinetobacter_baumannii_6013113__.RAST.CDS.3819 or Acinetobacter_baumannii_6013113__.RAST.CDS.3441 or Acinetobacter_baumannii_6013113__.RAST.CDS.2133.
- 2-Acyl-sn-glycero-3-phosphoglycerol (n-C14:0) + H2O → Glycerophosphoglycerol + H+ + tetradecanoate (n-C14:0) in the cytosol. Lysophospholipase L2 (2-acylglycerophosphoglycerol, n-C14:0) (EC 3.1.1.5), encoded by Acinetobacter_baumannii_6013113__.RAST.CDS.3441 or Acinetobacter_baumannii_6013113__.RAST.CDS.2133 or Acinetobacter_baumannii_6013113__.RAST.CDS.3819 or Acinetobacter_baumannii_6013113__.RAST.CDS.3780.
- 2-Acyl-sn-glycero-3-phosphoglycerol (n-C14:1) + H2O → Glycerophosphoglycerol + H+ + tetradecenoate (n-C14:1) in the cytosol. Lysophospholipase L2 (2-acylglycerophosphoglycerol, n-C14:1) (EC 3.1.1.5), encoded by Acinetobacter_baumannii_6013113__.RAST.CDS.3780 or Acinetobacter_baumannii_6013113__.RAST.CDS.3441 or Acinetobacter_baumannii_6013113__.RAST.CDS.2133 or Acinetobacter_baumannii_6013113__.RAST.CDS.3819.
- 2-Acyl-sn-glycero-3-phosphoglycerol (n-C16:0) + H2O → Glycerophosphoglycerol + H+ + Hexadecanoate (n-C16:0) in the cytosol. Lysophospholipase L2 (2-acylglycerophosphoglycerol, n-C16:0) (EC 3.1.1.5), encoded by Acinetobacter_baumannii_6013113__.RAST.CDS.3780 or Acinetobacter_baumannii_6013113__.RAST.CDS.3441 or Acinetobacter_baumannii_6013113__.RAST.CDS.2133 or Acinetobacter_baumannii_6013113__.RAST.CDS.3819.
- 2-Acyl-sn-glycero-3-phosphoglycerol (n-C16:1) + H2O → Glycerophosphoglycerol + H+ + Hexadecenoate (n-C16:1) in the cytosol. Lysophospholipase L2 (2-acylglycerophosphoglycerol, n-C16:1) (EC 3.1.1.5), encoded by Acinetobacter_baumannii_6013113__.RAST.CDS.2133 or Acinetobacter_baumannii_6013113__.RAST.CDS.3441 or Acinetobacter_baumannii_6013113__.RAST.CDS.3819 or Acinetobacter_baumannii_6013113__.RAST.CDS.3780.
- 2-Acyl-sn-glycero-3-phosphoglycerol (n-C18:0) + H2O → Glycerophosphoglycerol + H+ + octadecanoate (n-C18:0) in the cytosol. Lysophospholipase L2 (2-acylglycerophosphoglycerol, n-C18:0) (EC 3.1.1.5), encoded by Acinetobacter_baumannii_6013113__.RAST.CDS.3780 or Acinetobacter_baumannii_6013113__.RAST.CDS.2133 or Acinetobacter_baumannii_6013113__.RAST.CDS.3441 or Acinetobacter_baumannii_6013113__.RAST.CDS.3819.
- 2-Acyl-sn-glycero-3-phosphoglycerol (n-C18:1) + H2O → Glycerophosphoglycerol + H+ + octadecenoate (n-C18:1) in the cytosol. Lysophospholipase L2 (2-acylglycerophosphoglycerol, n-C18:1) (EC 3.1.1.5), encoded by Acinetobacter_baumannii_6013113__.RAST.CDS.3819 or Acinetobacter_baumannii_6013113__.RAST.CDS.3441 or Acinetobacter_baumannii_6013113__.RAST.CDS.2133 or Acinetobacter_baumannii_6013113__.RAST.CDS.3780.